One subsystem of Escherichia_coli_O85:H1_strain_03-3638_SEED_model (emmamglass/reconstructor), a genome-scale metabolic model of Escherichia coli O85:H1: 3 reactions and 4 genes.
The model file names no subsystems; reactions are grouped by the subsystem or pathway that their identifiers have in BiGG, VMH, KEGG or MetaCyc, so a group may be only a fragment of its pathway.

- HCN + H2S2O3 ⇌ H+ + Sulfite + Thiocyanate in the cytosol_0. thiosulfate:cyanide sulfurtranserase (EC 2.8.1.1), encoded by fig|2848143.3.peg.3316.
- 3 H2O + 3 NADP + H2S ⇌ 3 NADPH + 3 H+ + Sulfite in the cytosol_0. hydrogen-sulfide:NADP+ oxidoreductase (EC 1.8.1.2, 1.8.2.2), encoded by fig|2848143.3.peg.4013 and fig|2848143.3.peg.4014.
- 3-phosphoadenylylsulfate + trdrd → Adenosine 3-5-bisphosphate + H+ + Sulfite + trdox in the cytosol_0. adenosine 3 5 bisphosphate sulfite oxidized thioredoxin oxidoreductase 3 phosphoadenosine 5 phosphosulfate forming (EC 1.8.4.8), encoded by fig|2848143.3.peg.4015 and unknown gene.

Genes: fig|2848143.3.peg.3316, fig|2848143.3.peg.4015, fig|2848143.3.peg.4013, fig|2848143.3.peg.4014

Subsystem: Sulfur metabolism